One subsystem of Path2Models BMID000000142000, a genome-scale metabolic model of Lactobacillus ruminis (strain ATCC 27782 / RF3): 17 reactions and 21 genes.
The model assigns no subsystems; reactions are grouped by the KEGG pathway of their KEGG reaction, so a group may be only a fragment of its pathway. Arrows are two-way because the pipeline did not curate directions.

reaction | equation | compartment | EC | gene rule | PMID
D-fructose-1,6-bisphosphate D-glyceraldehyde-3-phosphate-lyase (glycerone-phosphate-forming) | D-fructofuranose 1,6-bisphosphate(4-) <=> D-glyceraldehyde 3-phosphate + glycerone phosphate | intracellular | 4.1.2.13 | fba [LRC_15160] or MetaCyc_GJVX_1591_MONOMER | -
D-glyceraldehyde-3-phosphate aldose-ketose-isomerase | glycerone phosphate <=> D-glyceraldehyde 3-phosphate | intracellular | 5.3.1.1 | tpiA [LRC_06430] or MetaCyc_GJVX_677_MONOMER | -
D-Fructose 1-phosphate D-glyceraldehyde-3-phosphate-lyase | D-glyceraldehyde + glycerone phosphate <=> D-fructofuranose 1-phosphate(2-) | intracellular | 4.1.2.13 | fba [LRC_15160] or MetaCyc_GJVX_1591_MONOMER | -
Protein-N(pai)-phosphohistidine:sugar N(pai)-phosphotransferase | 2 H(+) + Protein histidine + D-fructofuranose 1-phosphate(2-) <=> beta-D-fructofuranose + Protein N(pi)-phospho-L-histidine | intracellular | 2.7.1.69 | LRC_RS00420 [LRC_00800] | -
Protein-N(pai)-phosphohistidine:sugar N(pai)-phosphotransferase | 2 H(+) + D-mannopyranose 6-phosphate(2-) + Protein histidine <=> D-mannopyranose + Protein N(pi)-phospho-L-histidine | intracellular | 2.7.1.69 | LRC_RS09690 [LRC_18850] or LRC_RS09695 [LRC_18860] or LRC_RS09700 [LRC_18870] or LRC_RS09705 [LRC_18880] or LRC_RS09710 [LRC_18890] | -
Protein-N(pai)-phosphohistidine:sugar N(pai)-phosphotransferase | 2 H(+) + D-glucitol 6-phosphate + Protein histidine <=> D-glucitol + Protein N(pi)-phospho-L-histidine | intracellular | 2.7.1.69 | LRC_RS04230 [LRC_07750] | -
ATP:D-mannose 6-phosphotransferase | H(+) + D-mannopyranose 6-phosphate(2-) + ADP <=> D-mannopyranose + ATP | intracellular | 2.7.1.1, 2.7.1.7 | LRC_RS09690 [LRC_18850] or LRC_RS09695 [LRC_18860] or LRC_RS09700 [LRC_18870] or LRC_RS09705 [LRC_18880] or LRC_RS09710 [LRC_18890] | -
ATP:D-fructose 6-phosphotransferase | H(+) + ADP + beta-D-fructofuranose 6-phosphate(2-) <=> beta-D-fructofuranose + ATP | intracellular | 2.7.1.1, 2.7.1.4 | LRC_RS00895 [LRC_01710] or MetaCyc_GJVX_173_MONOMER | -
ATP:D-fructose 1-phosphotransferase | H(+) + ADP + D-fructofuranose 1-phosphate(2-) <=> beta-D-fructofuranose + ATP | intracellular | 2.7.1.3 | LRC_RS00420 [LRC_00800] | -
ATP:D-fructose-1-phosphate 6-phosphotransferase | H(+) + D-fructofuranose 1,6-bisphosphate(4-) + ADP <=> ATP + D-fructofuranose 1-phosphate(2-) | intracellular | 2.7.1.56 | pfkB [LRC_00790] or MetaCyc_GJVX_81_MONOMER | -
ATP:D-fructose-6-phosphate 1-phosphotransferase | H(+) + D-fructofuranose 1,6-bisphosphate(4-) + ADP <=> ATP + beta-D-fructofuranose 6-phosphate(2-) | intracellular | 2.7.1.11 | pfkA [LRC_08160] or MetaCyc_GJVX_866_MONOMER | -
D-mannose-6-phosphate aldose-ketose-isomerase | beta-D-fructofuranose 6-phosphate(2-) <=> D-mannopyranose 6-phosphate(2-) | intracellular | 5.3.1.8 | manA [LRC_13720] or MetaCyc_GJVX_1423_MONOMER | -
D-mannose 6-phosphate 1,6-phosphomutase | alpha-D-mannose 1-phosphate(2-) <=> D-mannopyranose 6-phosphate(2-) | intracellular | 5.4.2.8 | MetaCyc_GJVX_1612_MONOMER | -
D-Fructose-1,6-bisphosphate 1-phosphohydrolase | H2O + D-fructofuranose 1,6-bisphosphate(4-) <=> beta-D-fructofuranose 6-phosphate(2-) + phosphate | intracellular | 3.1.3.11 | pfkA [LRC_08160] or MetaCyc_GJVX_687_MONOMER | -
diphosphate:D-fructose-6-phosphate 1-phosphotransferase | H(+) + D-fructofuranose 1,6-bisphosphate(4-) + phosphate <=> diphosphate(3-) + beta-D-fructofuranose 6-phosphate(2-) | intracellular | 2.7.1.90 | pfkA [LRC_08160] or MetaCyc_GJVX_866_MONOMER | -
GTP:alpha-D-mannose-1-phosphate guanylyltransferase | H(+) + GTP + alpha-D-mannose 1-phosphate(2-) <=> diphosphate(3-) + GDP-alpha-D-mannose | intracellular | 2.7.7.13 | - | -
R02438 | L-rhamnofuranose <=> L-rhamnopyranose | intracellular | - | - | -

Subsystem: Fructose and mannose metabolism